Valine, leucine and isoleucine biosynthesis in Dehalococcoides sp. (strain BAV1)
Subsystem of Path2Models BMID000000141284, a genome-scale metabolic model of Dehalococcoides sp. (strain BAV1). It holds 24 reactions and 22 genes.
The model assigns no subsystems; reactions are grouped by the KEGG pathway of their KEGG reaction, so a group may be only a fragment of its pathway. Arrows are two-way because the pipeline did not curate directions.

1. R03898 (MNXR15483_i), EC 4.2.1.35
   H2O + citraconate(2-) ⇌ D-erythro-3-methylmalate(2-)  (intracellular)
   Genes: DehaBAV1_0746 or DehaBAV1_0747

2. (2R,3S)-3-methylmalate:NAD+ oxidoreductase (MNXR14719_i), EC 1.1.1.85, 1.1.1.n5
   NADH(2-) + CO(2) + 2-oxobutanoate ⇌ D-erythro-3-methylmalate(2-) + NAD(+)  (intracellular)
   Genes: DehaBAV1_0745

3. 3-Isopropylmalate:NAD+ oxidoreductase (MNXR3132_i), EC 1.1.1.85
   H(+) + NADH(2-) + (2S)-2-isopropyl-3-oxosuccinate(2-) ⇌ NAD(+) + (2R,3S)-3-isopropylmalate(2-)  (intracellular)
   Genes: DehaBAV1_0745 or MetaCyc_GH6D_768_MONOMER

4. 3-Isopropylmalate hydro-lyase (MNXR3133_i), EC 4.2.1.33
   (2R,3S)-3-isopropylmalate(2-) ⇌ 2-isopropylmaleate(2-) + H2O  (intracellular)
   Genes: DehaBAV1_0746 or DehaBAV1_0747 or MetaCyc_GH6D_433_MONOMER or MetaCyc_GH6D_434_MONOMER or MetaCyc_GH6D_769_MONOMER or MetaCyc_GH6D_770_MONOMER

5. 2-Isopropylmalate hydro-lyase (MNXR3134_i), EC 4.2.1.33
   (2S)-2-isopropylmalate(2-) ⇌ 2-isopropylmaleate(2-) + H2O  (intracellular)
   Genes: DehaBAV1_0746 or DehaBAV1_0747 or MetaCyc_GH6D_433_MONOMER or MetaCyc_GH6D_434_MONOMER or MetaCyc_GH6D_769_MONOMER or MetaCyc_GH6D_770_MONOMER

6. L-leucine:NAD+ oxidoreductase (deaminating) (MNXR5732_i), EC 1.4.1.9
   H(+) + NADH(2-) + NH4(+) + 4-methyl-2-oxopentanoate ⇌ L-leucine zwitterion + H2O + NAD(+)  (intracellular)
   Genes: DehaBAV1_0009

7. L-Leucine:2-oxoglutarate aminotransferase (MNXR31792_i), EC 2.6.1.42, 2.6.1.6, 2.6.1.67
   4-methyl-2-oxopentanoate + L-glutamate ⇌ L-leucine zwitterion + 2-oxoglutarate  (intracellular)
   Genes: DehaBAV1_0009 or MetaCyc_GH6D_9_MONOMER

8. L-Valine:2-oxoglutarate aminotransferase (MNXR32586_i), EC 2.6.1.42, 2.6.1.6
   3-methyl-2-oxobutanoate + L-glutamate ⇌ L-valine zwitterion + 2-oxoglutarate  (intracellular)
   Genes: DehaBAV1_0009 or MetaCyc_GH6D_9_MONOMER

9. L-Isoleucine:2-oxoglutarate aminotransferase (MNXR31743_i), EC 2.6.1.42, 2.6.1.67
   2-oxoglutarate + L-isoleucine zwitterion ⇌ (S)-3-methyl-2-oxovalerate + L-glutamate  (intracellular)
   Genes: DehaBAV1_0009 or MetaCyc_GH6D_9_MONOMER

10. (R)-2,3-Dihydroxy-3-methylpentanoate hydro-lyase (MNXR1536_i), EC 4.2.1.9
   H2O + (S)-3-methyl-2-oxovalerate ⇌ (2R,3R)-2,3-dihydroxy-3-methylpentanoate  (intracellular)
   Genes: DehaBAV1_0753 or MetaCyc_GH6D_776_MONOMER

11. (R)-2,3-Dihydroxy-3-methylpentanoate:NADP+ oxidoreductase (isomerizing) (MNXR15892_i), EC 1.1.1.86
   H(+) + (R)-3-hydroxy-3-methyl-2-oxopentanoate + NADPH ⇌ (2R,3R)-2,3-dihydroxy-3-methylpentanoate + NADP(+)  (intracellular)
   Genes: DehaBAV1_0750

12. (R)-2,3-Dihydroxy-3-methylbutanoate:NADP+ oxidoreductase (isomerizing) (MNXR15675_i), EC 1.1.1.86
   H(+) + 3-hydroxy-3-methyl-2-oxobutanoate + NADPH ⇌ NADP(+) + 2,3-dihydroxy-3-methylbutanoate  (intracellular)
   Genes: DehaBAV1_0750

13. 2,3-Dihydroxy-3-methylbutanoate hydro-lyase (MNXR1535_i), EC 4.2.1.9
   2,3-dihydroxy-3-methylbutanoate ⇌ H2O + 3-methyl-2-oxobutanoate  (intracellular)
   Genes: DehaBAV1_0753 or MetaCyc_GH6D_776_MONOMER

14. acetyl-CoA:3-methyl-2-oxobutanoate C-acetyltransferase (thioester-hydrolysing, carboxymethyl-forming) (MNXR3135_i), EC 2.3.3.13, 4.1.3.12
   H2O + acetyl-CoA(4-) + 3-methyl-2-oxobutanoate ⇌ H(+) + CoA + (2S)-2-isopropylmalate(2-)  (intracellular)
   Genes: DehaBAV1_0744 or DehaBAV1_0749 or MetaCyc_GH6D_767_MONOMER or MetaCyc_GH6D_772_MONOMER or MetaCyc_GH6D_1408_MONOMER

15. L-Valine:pyruvate aminotransferase (MNXR5342_i), EC 2.6.1.66
   3-methyl-2-oxobutanoate + L-alanine zwitterion ⇌ L-valine zwitterion + pyruvate  (intracellular)
   Genes: DehaBAV1_0009

16. pyruvate:2-oxobutanoate acetaldehydetransferase (decarboxylating) (MNXR385_i), EC 2.2.1.6, 4.1.3.18
   H(+) + 2-oxobutanoate + pyruvate ⇌ (S)-2-hydroxy-2-ethyl-3-oxobutanoate + CO(2)  (intracellular)
   Genes: DehaBAV1_0751 or DehaBAV1_0752 or MetaCyc_GH6D_774_MONOMER or MetaCyc_GH6D_775_MONOMER

17. (S)-2-Aceto-2-hydroxybutanoate:NADP+ oxidoreductase (isomerizing) (MNXR15893_i), EC 1.1.1.86, 5.4.99.3
   (S)-2-hydroxy-2-ethyl-3-oxobutanoate ⇌ (R)-3-hydroxy-3-methyl-2-oxopentanoate  (intracellular)
   Genes: DehaBAV1_0750

18. pyruvate:pyruvate acetaldehydetransferase (decarboxylating) (MNXR392_i), EC 2.2.1.6, 4.1.3.18
   H(+) + 2 pyruvate ⇌ CO(2) + 2-acetyllactate  (intracellular)
   Genes: DehaBAV1_0751 or DehaBAV1_0752 or MetaCyc_GH6D_774_MONOMER or MetaCyc_GH6D_775_MONOMER

19. 2-Acetolactate methylmutase (MNXR6714_i), EC 1.1.1.86, 5.4.99.3
   3-hydroxy-3-methyl-2-oxobutanoate ⇌ 2-acetyllactate  (intracellular)
   Genes: DehaBAV1_0750

20. R01652 (MNXR3962_i), EC 1.1.1.85
   H(+) + (2S)-2-isopropyl-3-oxosuccinate(2-) ⇌ CO(2) + 4-methyl-2-oxopentanoate  (intracellular)
   Genes: DehaBAV1_0745

21. L-Valine:NAD+ oxidoreductase(deaminating) (MNXR14818_i), EC 1.4.1.23, 1.4.1.9
   H(+) + NADH(2-) + NH4(+) + 3-methyl-2-oxobutanoate ⇌ L-valine zwitterion + H2O + NAD(+)  (intracellular)
   Genes: DehaBAV1_0009

22. L-Isoleucine:NAD+ oxidoreductase(deaminating) (MNXR14982_i), EC 1.4.1.9
   H2O + L-isoleucine zwitterion + NAD(+) ⇌ H(+) + NADH(2-) + NH4(+) + (S)-3-methyl-2-oxovalerate  (intracellular)
   Genes: DehaBAV1_0009

23. L-threonine ammonia-lyase (2-oxobutanoate-forming) (MNXR5058_i), EC 4.3.1.19
   NH4(+) + 2-oxobutanoate ⇌ L-threonine zwitterion  (intracellular)

24. (R)-2-Methylmalate hydro-lyase (MNXR7636_i), EC 4.2.1.35
   H2O + citraconate(2-) ⇌ D-citramalate(2-)  (intracellular)
   Genes: DehaBAV1_0746 or DehaBAV1_0747

Genes: DehaBAV1_0009, MetaCyc_GH6D_9_MONOMER, DehaBAV1_0746, DehaBAV1_0747, DehaBAV1_0745, DehaBAV1_0750, MetaCyc_GH6D_433_MONOMER, MetaCyc_GH6D_434_MONOMER, MetaCyc_GH6D_769_MONOMER, MetaCyc_GH6D_770_MONOMER, MetaCyc_GH6D_768_MONOMER, DehaBAV1_0744, DehaBAV1_0749, MetaCyc_GH6D_767_MONOMER, MetaCyc_GH6D_772_MONOMER, MetaCyc_GH6D_1408_MONOMER, DehaBAV1_0753, MetaCyc_GH6D_776_MONOMER, DehaBAV1_0751, DehaBAV1_0752, MetaCyc_GH6D_774_MONOMER, MetaCyc_GH6D_775_MONOMER